AGORA2 Streptococcus pneumoniae CDC0288 04: Nucleotide interconversion
Organism: Streptococcus pneumoniae CDC0288 04
51 reactions and 23 genes.

reaction | equation | compartment | EC | gene rule | PMID
ADK1: Adenylate Kinase | AMP + ATP ⇌ 2 ADP | cytosol | 2.7.4.3 | 453364.9.1739_17.peg | -
ADK2: adenylate kinase (Inorganic triphosphate) | AMP + triphosphate(5-) ⇌ ADP + Diphosphate | cytosol | 2.7.4.3 | SP28804_RS11685 | -
ADK3: Adentylate Kinase (GTP) | AMP + GTP ⇌ ADP + GDP | cytosol | 2.7.4.10, 2.7.4.4 | 453364.9.1739_17.peg | -
ADNCYC: Adenylate Cyclase | ATP → 3,5-cyclic AMP(1-) + Diphosphate | cytosol | 4.6.1.1 | SP28804_RS10775 or SP28804_RS10775 | -
ADPRDP: ADPribose Diphosphatase | ADPribose + H2O → AMP + 2 H+ + alpha-D-Ribose 5-phosphate | cytosol | 3.6.1.13 | SP28804_RS06630 | -
BPNT: 3, 5-Bisphosphate Nucleotidase | H2O + adenosine 3,5-bismonophosphate(4-) → AMP + phosphate | cytosol | 3.1.3.7, 3.1.3.97 | - | -
CYTDK1: ATPcytidine 5-Phosphotransferase | ATP + Cytidine → ADP + CMP + H+ | cytosol | 2.7.1.213, 2.7.1.48 | SP28804_RS06850 | -
CYTDK2: cytidine kinase (GTP) | Cytidine + GTP → CMP + GDP + H+ | cytosol | 2.7.1.213, 2.7.1.48 | SP28804_RS06850 | -
CYTK1: Cytidylate Kinase (CMP) | ATP + CMP ⇌ ADP + CDP | cytosol | 2.7.4.14, 2.7.4.25 | - | -
ADK5: adenylate kinase (CTP) | AMP + CTP ⇌ ADP + CDP | cytosol | - | 453364.9.1739_17.peg | -
NDPK3: Nucleoside-Diphosphate Kinase (ATP:CDP) | ATP + CDP ⇌ ADP + CTP | cytosol | 2.7.4.6 | SP28804_RS11160 | -
RNTR3: ribonucleoside-triphosphate reductase (CTP) | CTP + Reduced thioredoxin → dCTP + H2O + Oxidized thioredoxin | cytosol | 1.17.4.2 | SP28804_RS11555 | -
ADK8: adenylate kinase (dCTP) | AMP + dCTP ⇌ ADP + dCDP | cytosol | - | 453364.9.1739_17.peg | -
NDPK7: Nucleoside-Diphosphate Kinase (ATP:dCDP) | ATP + dCDP ⇌ ADP + dCTP | cytosol | 2.7.4.6 | SP28804_RS11160 | -
RNDR3: Ribonucleoside-Diphosphate Reductase (CDP) | CDP + Reduced thioredoxin → dCDP + H2O + Oxidized thioredoxin | cytosol | 1.17.4.1 | SP28804_RS06725 and SP28804_RS06720 and SP28804_RS12455 | -
DGK1: Deoxyguanylate Kinase (dGMP:ATP) | ATP + dGMP ⇌ ADP + dGDP | cytosol | 2.7.4.12, 2.7.4.13, 2.7.4.8 | SP28804_RS07930 | -
ADK9: adenylate kinase (dGTP) | AMP + dGTP ⇌ ADP + dGDP | cytosol | - | 453364.9.1739_17.peg | -
NDPK5: Nucleoside-Diphosphate Kinase (ATP:dGDP) | ATP + dGDP ⇌ ADP + dGTP | cytosol | 2.7.4.6 | SP28804_RS11160 | -
DURIK1: Deoxyuridine Kinase (ATP:Deoxyuridine) | ATP + Deoxyuridine → ADP + dUMP + H+ | cytosol | 2.7.1.145, 2.7.1.21 | SP28804_RS10470 | -
TMDS: Thymidylate Synthase | dUMP + 5,10-Methylenetetrahydrofolate → 7,8-Dihydrofolate + dTMP | cytosol | 2.1.1.45 | 453364.9.1820_20.peg | -
DTMPK: DTMP Kinase | ATP + dTMP → ADP + dTDP | cytosol | 2.7.4.12, 2.7.4.13, 2.7.4.9 | SP28804_RS06365 | -
ADK10: adenylate kinase (dTTP) | AMP + dTTP ⇌ ADP + dTDP | cytosol | - | 453364.9.1739_17.peg | -
NDPK4: Nucleoside-Diphosphate Kinase (ATP:dTDP) | ATP + dTDP ⇌ ADP + dTTP | cytosol | 2.7.4.6 | SP28804_RS11160 | -
DURIPP: Deoxyuridine Phosphorylase | Deoxyuridine + phosphate ⇌ 2-Deoxy-D-ribose 1-phosphate + uracil | cytosol | 2.4.2.1, 2.4.2.2, 2.4.2.3, 2.4.2.4 | (SP28804_RS05890 or SP28804_RS05880) or SP28804_RS05920 | -
NDPK1: Nucleoside-Diphosphate Kinase (ATP:GDP) | ATP + GDP ⇌ ADP + GTP | cytosol | 2.7.4.6 | SP28804_RS11160 | -
NDPK2: Nucleoside-Diphosphate Kinase (ATP:UDP) | ATP + UDP ⇌ ADP + UTP | cytosol | 2.7.4.6 | 453364.9.1621_16.peg | -
CTPS1: CTP Synthase (NH3) | ATP + Ammonium + UTP → ADP + CTP + 2 H+ + phosphate | cytosol | 6.3.4.2 | SP28804_RS04535 | -
CYTDK4: UTPcytidine 5-phosphotransferase | Cytidine + UTP → CMP + H+ + UDP | cytosol | 2.7.1.48 | SP28804_RS06850 | -
RNTR4: ribonucleoside-triphosphate reductase (UTP) | Reduced thioredoxin + UTP → dUTP + H2O + Oxidized thioredoxin | cytosol | 1.17.4.2 | SP28804_RS11555 | -
ADK11: adenylate kinase (dUTP) | AMP + dUTP ⇌ ADP + dUDP | cytosol | - | 453364.9.1739_17.peg | -
NDPK6: Nucleoside-Diphosphate Kinase (ATP:dUDP) | ATP + dUDP ⇌ ADP + dUTP | cytosol | 2.7.4.6 | SP28804_RS11160 | -
UTPATPT: Uridine triphosphate:AMP phosphotransferase | AMP + UTP ⇌ ADP + UDP | cytosol | 2.7.4.10 | 453364.9.1739_17.peg | -
NDPK9: Nucleoside-Diphosphate Kinase (ATP:IDP) | ATP + IDP(3-) ⇌ ADP + ITP(3-) | cytosol | 2.7.4.6 | SP28804_RS11160 | -
PUNP1: Purine-Nucleoside Phosphorylase (Adenosine) | Adenosine + phosphate ⇌ Adenine + alpha-D-Ribose 1-phosphate | cytosol | 2.4.2.1 | SP28804_RS05890 or SP28804_RS05880 | -
PUNP7: Purine-Nucleoside Phosphorylase (Xanthosine) | phosphate + xanthosine ⇌ alpha-D-Ribose 1-phosphate + Xanthine | cytosol | 2.4.2.-, 2.4.2.1 | SP28804_RS05880 or SP28804_RS05890 | -
RNDR1: Ribonucleoside-Diphosphate Reductase (ADP) | ADP + Reduced thioredoxin → dADP + H2O + Oxidized thioredoxin | cytosol | 1.17.4.1 | SP28804_RS12455 and SP28804_RS06720 and SP28804_RS06725 | -
ADK7: adenylate kinase (dATP) | AMP + dATP ⇌ ADP + dADP | cytosol | - | 453364.9.1739_17.peg | -
GK2: guanylate kinase (GMPdATP) | dATP + GMP ⇌ dADP + GDP | cytosol | 2.7.4.8 | SP28804_RS07930 | -
NDPK8: Nucleoside-Diphosphate Kinase (ATP:dADP) | ATP + dADP ⇌ ADP + dATP | cytosol | 2.7.4.6 | SP28804_RS11160 | -
r0345: ATP:AMP Phosphotransferase Ec:2.7.4.11 | ATP + dAMP(2-) ⇌ ADP + dADP | cytosol | 2.7.4.11 | SP28804_RS11685 | -
RNDR2: Ribonucleoside-Diphosphate Reductase (GDP) | GDP + Reduced thioredoxin → dGDP + H2O + Oxidized thioredoxin | cytosol | 1.17.4.1 | SP28804_RS06725 and SP28804_RS06720 and SP28804_RS12455 | -
RNDR4: Ribonucleoside-Diphosphate Reductase (UDP) | Reduced thioredoxin + UDP → dUDP + H2O + Oxidized thioredoxin | cytosol | 1.17.4.1 | SP28804_RS06725 and SP28804_RS06720 and SP28804_RS12455 | -
RNTR1: ribonucleoside-triphosphate reductase (ATP) | ATP + Reduced thioredoxin → dATP + H2O + Oxidized thioredoxin | cytosol | 1.17.4.2 | SP28804_RS11555 | -
RNTR2: ribonucleoside-triphosphate reductase (GTP) | GTP + Reduced thioredoxin → dGTP + H2O + Oxidized thioredoxin | cytosol | 1.17.4.2 | SP28804_RS11555 | -
TMDK1: Thymidine Kinase (ATP:Thymidine) | ATP + Thymidine → ADP + dTMP + H+ | cytosol | 2.7.1.145, 2.7.1.21 | SP28804_RS10470 | -
UMPK: UMP Kinase | ATP + UMP ⇌ ADP + UDP | cytosol | 2.7.4.14, 2.7.4.22, 2.7.4.4 | - | -
ADSS: Adenylosuccinate Synthase | L-aspartate + GTP + IMP → N6-(1,2-Dicarboxyethyl)-AMP + GDP + 2 H+ + phosphate | cytosol | 6.3.4.4 | 453364.9.1868.peg | -
GK1: Guanylate Kinase (GMP:ATP) | ATP + GMP ⇌ ADP + GDP | cytosol | 2.7.4.8 | SP28804_RS07930 | -
GMPR: GMP Reductase | GMP + 2 H+ + NADPH → IMP + NADP+ + Ammonium | cytosol | 1.7.1.7 | 453364.9.698.peg | -
IMPD: IMP Dehydrogenase | H2O + IMP + NAD+ → H+ + NADH + Xanthosine 5-phosphate | cytosol | 1.1.1.205 | 453364.9.885_19.peg | -
GMPS2: GMP Synthase | ATP + L-glutamine + H2O + Xanthosine 5-phosphate → AMP + L-glutamate + GMP + 2 H+ + Diphosphate | cytosol | 6.3.5.2 | 453364.9.1305_17.peg | -

Genes: 453364.9.1739_17.peg, SP28804_RS11685, SP28804_RS10775, SP28804_RS06630, 453364.9.1868.peg, SP28804_RS04535, SP28804_RS06850, SP28804_RS07930, SP28804_RS06365, SP28804_RS10470, SP28804_RS05890, SP28804_RS05880, SP28804_RS05920, 453364.9.698.peg, 453364.9.1305_17.peg, 453364.9.885_19.peg, SP28804_RS11160, 453364.9.1621_16.peg, SP28804_RS12455, SP28804_RS06720, SP28804_RS06725, SP28804_RS11555, 453364.9.1820_20.peg